. (ModelSEED/MicrobiomeNotebooks): Valine, leucine and isoleucine degradation
Organism: Catenibacterium mitsuokai DSM 15897
4 reactions and 2 genes.
The model file names no subsystems; reactions are grouped by the subsystem or pathway that their identifiers have in BiGG, VMH, KEGG or MetaCyc, so a group may be only a fragment of its pathway.

reaction | equation | compartment | EC | gene rule | PMID
rxn02933_c0: (2S,3S)-3-hydroxy-2-methylbutanoyl-CoA:NAD+ oxidoreductase | NAD + 2-methyl-3-hydroxy-butyryl-CoA <-> NADH + H+ + 2-Methylacetoacetyl-CoA | cytosol | 1.1.1.178, 1.1.1.35 | AMPCAI_03790 | -
rxn01575_c0: L-Isoleucine:2-oxoglutarate aminotransferase | 2-Oxoglutarate + L-Isoleucine <-> L-Glutamate + 3MOP | cytosol | 2.6.1.42 | AMPCAI_07935 | -
rxn00903_c0: L-Valine:2-oxoglutarate aminotransferase | 2-Oxoglutarate + L-Valine <-> L-Glutamate + 3-Methyl-2-oxobutanoate | cytosol | 2.6.1.42, 2.6.1.6 | AMPCAI_07935 | -
rxn00806_c0: L-Leucine:2-oxoglutarate aminotransferase | 2-Oxoglutarate + L-Leucine <-> L-Glutamate + 4MOP | cytosol | 2.6.1.42, 2.6.1.6, 2.6.1.67 | AMPCAI_07935 | -

Genes: AMPCAI_03790, AMPCAI_07935